Caffeine metabolism in Veillonella magna (metagenomic species pangenome msp_0968c)
Subsystem of Gut microbiome atlas model msp_0968c, a genome-scale metabolic model of Veillonella magna (metagenomic species pangenome msp_0968c). It holds 4 reactions.
The model file names no subsystems; reactions are grouped by the subsystem or pathway that their identifiers have in BiGG, VMH, KEGG or MetaCyc, so a group may be only a fragment of its pathway.

1. 1-methylxanthine:oxygen oxidoreductase, EC 1.17.3.2
   H2O + O2 + 1-Methylxanthine → H2O2 + 1-Methyluric acid  (cytosol)

2. 1,7-dimethylxanthine:oxygen oxidoreductase, EC 1.17.3.2
   H2O + O2 + Paraxanthine → H2O2 + 1,7-Dimethyluric acid  (cytosol)

3. 3,7-dimethylxanthine:oxygen oxidoreductase, EC 1.17.3.2
   H2O + O2 + Theobromine → H2O2 + 3,7-Dimethyluric acid  (cytosol)

4. 7-methylxanthine:oxygen oxidoreductase, EC 1.17.3.2
   H2O + O2 + 7-Methylxanthine → H2O2 + 7-Methyluric acid  (cytosol)